One subsystem of The Consensus Genome-Scale Metabolic Model of Yeast (hongzhonglu/digital_cell_course), a genome-scale metabolic model of Saccharomyces cerevisiae S288C: 9 reactions and 8 genes.

1. N-acteylglutamate synthase, EC 2.3.1.1, 2.3.1.35
   acetyl-CoA + L-glutamate ⇌ CoA + H+ + N-acetyl-L-glutamate  (mitochondrion)
   Genes: ARG2 or ARG7
   KEGG R00259; MetaNetX MNXR95259

2. acetylglutamate kinase, EC 1.2.1.38, 2.7.2.8
   ATP + N-acetyl-L-glutamate → ADP + N-acetyl-L-gamma-glutamyl phosphate  (mitochondrion)
   Genes: ARG56
   KEGG R02649; MetaNetX MNXR95256

3. N-acetyl-g-glutamyl-phosphate reductase, EC 1.2.1.38, 2.7.2.8
   H+ + N-acetyl-L-gamma-glutamyl phosphate + NADPH → 2-acetamido-5-oxopentanoate + NADP(+) + phosphate  (mitochondrion)
   Genes: ARG56
   KEGG R03443; MetaNetX MNXR95530

4. acteylornithine transaminase, EC 2.6.1.11
   2-acetamido-5-oxopentanoate + L-glutamate → 2-oxoglutarate + N(2)-acetyl-L-ornithine  (mitochondrion)
   Genes: ARG8
   KEGG R02283; MetaNetX MNXR95388

5. ornithine transacetylase, EC 2.3.1.1, 2.3.1.35
   L-glutamate + N(2)-acetyl-L-ornithine → N-acetyl-L-glutamate + ornithine  (mitochondrion)
   Genes: ARG7
   KEGG R02282; MetaNetX MNXR102221

6. arginase, EC 3.5.3.1
   H2O + L-arginine → ornithine + urea  (cytoplasm)
   Genes: CAR1
   KEGG R00551; MetaNetX MNXR95945

7. ornithine carbamoyltransferase, EC 2.1.3.3
   carbamoyl phosphate + ornithine → H+ + L-citrulline + phosphate  (cytoplasm)
   Genes: ARG3
   KEGG R01398; MetaNetX MNXR102137

8. argininosuccinate synthase, EC 6.3.4.5
   ATP + L-aspartate + L-citrulline ⇌ (N(omega)-L-arginino)succinic acid + AMP + diphosphate + H+  (cytoplasm)
   Genes: ARG1
   Evidence: PMID 35347
   KEGG R01954; MetaNetX MNXR138060
   Note: MetaNetX ID curated (PR #220)

9. argininosuccinate lyase, EC 4.3.2.1
   (N(omega)-L-arginino)succinic acid ⇌ fumarate + L-arginine  (cytoplasm)
   Genes: ARG4
   KEGG R01086; MetaNetX MNXR138059
   Note: MetaNetX ID curated (PR #220)

Genes: ARG56, ARG8, CAR1, ARG4, ARG1, ARG2, ARG7, ARG3

Subsystem: Arginine biosynthesis